Protein processing in endoplasmic reticulum - Cupriavidus sp. EM10
KEGG pathway cupe04141
Organism: Cupriavidus sp. EM10 (Prokaryotes > Bacteria > Betaproteobacteria > Cupriavidus)
The steps and any description are KEGG's general ones. This genome's genes are matched to them by orthology.
Only part of this genome's gene assignments is listed here.
Class: Genetic Information Processing > Folding, sorting and degradation

Genes:
  htpG (KLP38_11645): molecular chaperone HtpG [K04079]
  KLP38_18295: Hsp20/alpha crystallin family protein [K13993]
